Alanine and Aspartate Metabolism in Bacillus subtilis subsp. subtilis str. 168
Subsystem of gxh1_transposed_filled_constrained (YahyaFarooqi/AntiGEM), a genome-scale metabolic model of Bacillus subtilis subsp. subtilis str. 168. It holds 4 reactions and 6 genes.
The model file names no subsystems; reactions are grouped by the subsystem or pathway that their identifiers have in BiGG, VMH, KEGG or MetaCyc, so a group may be only a fragment of its pathway.

- L-Alanine <=> D-Alanine in the cytosol. Alanine racemase (EC 5.1.1.1), encoded by alrA [BSU04640].
- 2-Oxoglutarate + L-Alanine <=> L-Glutamate + Pyruvate in the cytosol. L-alanine transaminase (EC 2.6.1.2), encoded by yugH [BSU31400].
- 2-Oxoglutarate + L-Aspartate <=> L-Glutamate + Oxaloacetate in the cytosol. Aspartate transaminase (EC 2.6.1.1), encoded by aspB [BSU22370].
- L-Aspartate + ATP + L-Glutamine + H2O => AMP + L-Asparagine + L-Glutamate + H+ + Diphosphate in the cytosol. Asparagine synthase (glutamine-hydrolysing) (EC 6.3.5.4), encoded by asnB [BSU30540] or asnO [BSU10790] or asnH [BSU39920].

Genes: alrA, yugH, asnB, asnO, asnH, aspB